# Ribosome - Secondary endosymbiont of Heteropsylla cubana
KEGG pathway sehc03010
Organism: Secondary endosymbiont of Heteropsylla cubana (Prokaryotes > Bacteria > Enterobacteria > unclassified aphid symbionts)
Projected from a reference pathway through KEGG orthologs, so not all of it need apply to this organism.
Class: Genetic Information Processing > Translation

Genes:
A35E_00026: ribosomal protein S1 [K02945]
A35E_00496: ribosomal protein S2 [K02967]
A35E_00297: ribosomal protein S3, bacterial type [K02982]
A35E_00278: ribosomal protein S4, bacterial/organelle type [K02986]
A35E_00286: ribosomal protein S5, bacterial/organelle type [K02988]
A35E_00129: ribosomal protein S6 [K02990]
A35E_00446: ribosomal protein S7, bacterial/organelle [K02992]
A35E_00289: ribosomal protein S8 [K02994]
A35E_00455: ribosomal protein S9 [K02996]
A35E_00304: ribosomal protein S10, bacterial/organelle [K02946]
A35E_00279: 30S ribosomal protein S11 [K02948]
A35E_00445: ribosomal protein S12, bacterial/organelle [K02950]
A35E_00280: ribosomal protein S13 [K02952]
A35E_00290: ribosomal protein S14 [K02954]
A35E_00239: ribosomal protein S16 [K02959]
A35E_00294: 30S ribosomal protein S17 [K02961]
A35E_00127: ribosomal protein S18 [K02963]
A35E_00299: ribosomal protein S19, bacterial/organelle [K02965]
A35E_00546: ribosomal protein S20 [K02968]
A35E_00378: ribosomal protein S21 [K02970]
A35E_00325: ribosomal protein L1 [K02863]
A35E_00300: ribosomal protein L2, bacterial/organellar [K02886]
A35E_00303: 50S ribosomal protein L3, bacterial [K02906]
A35E_00302: 50S ribosomal protein L4, bacterial/organelle [K02926]
A35E_00291: ribosomal protein L5 [K02931]
A35E_00288: ribosomal protein L6, bacterial type [K02933]
A35E_00323: ribosomal protein L7/L12 [K02935]
A35E_00126: ribosomal protein L9 [K02939]
A35E_00324: ribosomal protein L10 [K02864]
A35E_00326: 50S ribosomal protein L11 [K02867]
A35E_00454: ribosomal protein L13, bacterial type [K02871]
A35E_00293: ribosomal protein L14, bacterial/organelle [K02874]
A35E_00284: ribosomal protein L15, bacterial/organelle [K02876]
A35E_00296: ribosomal protein L16, bacterial/organelle [K02878]
A35E_00276: ribosomal protein L17 [K02879]
A35E_00287: ribosomal protein L18, bacterial type [K02881]
A35E_00242: ribosomal protein L19 [K02884]
A35E_00371: ribosomal protein L20 [K02887]
A35E_00017: ribosomal protein L21 [K02888]
A35E_00298: ribosomal protein L22, bacterial type [K02890]
A35E_00301: ribosomal protein L23 [K02892]
A35E_00292: ribosomal protein L24, bacterial/organelle [K02895]
A35E_00255: ribosomal protein L25 (general stress protein Ctc) [K02897]
A35E_00016: ribosomal protein L27 [K02899]
A35E_00069: ribosomal protein L28 [K02902]
A35E_00295: ribosomal protein L29 [K02904]
A35E_00285: ribosomal protein L30, bacterial/organelle [K02907]
A35E_00347: ribosomal protein L31 [K02909]
A35E_00571: ribosomal protein L32 [K02911]
A35E_00068: ribosomal protein L33 [K02913]
A35E_00308: ribosomal protein L34, bacterial type [K02914]
A35E_00372: ribosomal protein L35 [K02916]
A35E_00282: ribosomal protein L36, bacterial type [K02919]
A35E_00261: 16S ribosomal RNA [K01977]
A35E_00138: 23S ribosomal RNA [K01980]
A35E_00456: 5S ribosomal RNA [K01985]
